Nitrogen metabolism in Salmonella enterica subsp enterica serovar Agona str 57 A 08
Subsystem of AGORA2 Salmonella enterica subsp enterica serovar Agona str 57 A 08, a genome-scale metabolic model of Salmonella enterica subsp enterica serovar Agona str 57 A 08, version 2.01. It holds 4 reactions and 5 genes.

- H2O + NAD+ + Ammonium <=> 2 H+ + Hydroxylamine + NADH in the cytosol. NADH:hydroxylamine oxidoreductase, encoded by SA57_RS10705 or WP_006893170.1.
- NADH + 2 Nitric oxide + 2 O2 => H+ + NAD+ + 2 Nitrate in the cytosol. nitric oxide dioxygenase (EC 1.14.12.17), encoded by 1265656.3.1057_88.peg.
- NADPH + 2 Nitric oxide + 2 O2 => H+ + NADP+ + 2 Nitrate in the cytosol. nitric oxide dioxygenase (EC 1.14.12.17), encoded by 1265656.3.1057_88.peg.
- H2O + 2 H+ + (-)-Ureidoglycolate => CO2 + glyoxylate + 2 Ammonium in the cytosol. Ureidoglycolate hydrolase (EC 3.5.3.19), encoded by SA57_RS11820 or WP_006893295.1.

Genes: SA57_RS10705, WP_006893170.1, 1265656.3.1057_88.peg, SA57_RS11820, WP_006893295.1